Arginine and proline metabolism in an organism or community that the file does not name
Subsystem of ModelinRefCondition_eig3p (SystemsBioinformatics/cbmpy), a genome-scale metabolic model of an organism or community that the file does not name. It holds 34 reactions.
The model file names no subsystems; reactions are grouped by the subsystem or pathway that their identifiers have in BiGG, VMH, KEGG or MetaCyc, so a group may be only a fragment of its pathway.

1. L-hydroxyproline reductase (NADP) (HPROb), EC 1.5.1.12, 1.5.1.2
   2 H+ + NADPH + L-1-Pyrroline-3-hydroxy-5-carboxylate <=> NADP+ + trans-4-Hydroxy-L-proline  (cytosol)

2. L-hydroxyproline reductase (NAD) (HPROa), EC 1.5.1.12, 1.5.1.2
   2 H+ + NADH + L-1-Pyrroline-3-hydroxy-5-carboxylate <=> NAD+ + trans-4-Hydroxy-L-proline  (cytosol)

3. L-Proline,2-oxoglutarate:oxygen oxidoreductase (4-hydroxylating) (ER) (PROAKGOX1r), EC 1.14.11, 1.14.11.2
   O2 + L-Proline + 2-Oxoglutarate <=> Succinate + CO2 + trans-4-Hydroxy-L-proline  (cytosol)

4. Carbamate kinase (CBMK)
   ATP + CO2 + Ammonium => ADP + 2 H+ + Carbamoyl phosphate  (cytosol)

5. ornithine carbamoyltransferase (OCBT), EC 2.1.3.3
   Carbamoyl phosphate + Ornithine <=> H+ + Phosphate + L-Citrulline  (cytosol)

6. argininosuccinate synthase (ARGSS), EC 6.3.4.5
   ATP + L-Aspartate + L-Citrulline => H+ + Diphosphate + AMP + N(omega)-(L-Arginino)succinate  (cytosol)

7. argininosuccinate lyase (ARGSL), EC 4.3.2.1
   N(omega)-(L-Arginino)succinate <=> Fumarate + L-Arginine  (cytosol)

8. arginine decarboxylase (ARGDC), EC 4.1.1.19
   H+ + L-Arginine => CO2 + Agmatine  (cytosol)

9. agmatinase (AGMT), EC 3.5.3.11
   H2O + Agmatine => Putrescine + Urea  (cytosol)

10. spermidine synthase (SPMS), EC 2.5.1.16
   Putrescine + S-Adenosylmethioninamine => H+ + 5-Methylthioadenosine + Spermidine  (cytosol)

11. 5'-methylthioadenosine phosphorylase (MTAP), EC 2.4.2.28
   Phosphate + 5-Methylthioadenosine => Adenine + 5-Methylthio-5-deoxy-D-ribose 1-phosphate  (cytosol)

12. 5-methylthioribose-1-phosphate isomerase (MTRI), EC 5.3.1.23
   5-Methylthio-5-deoxy-D-ribose 1-phosphate => 5-Methylthio-5-deoxy-D-ribulose 1-phosphate  (cytosol)

13. amidase (AMID), EC 3.5.1.4
   H2O + 4-Guanidinobutanamide => Ammonium + 4-Guanidinobutanoate  (cytosol)

14. 4 Guanidinobutanoate (GDBTALDH), EC 1.2.1.54
   4-Guanidinobutanal + NAD+ + H2O <=> 4-Guanidinobutanoate + NADH + H+  (cytosol)

15. 4-Guanidinobutanoate amidinohydrolase (GUDBUTNAH), EC 3.5.3.7
   4-Guanidinobutanoate + H2O => 4-Aminobutanoate + Urea  (cytosol)

16. 4-aminobutyrate transaminase (ABTA), EC 2.6.1.19
   4-Aminobutanoate + 2-Oxoglutarate => L-Glutamate + Succinic semialdehyde  (cytosol)

17. N-acetylglutamate synthase (ACGS), EC 2.3.1.1
   Acetyl-CoA + L-Glutamate => H+ + N-Acetyl-L-glutamate + CoA  (cytosol)

18. acetylglutamate kinase (ACGK), EC 2.7.2.8
   ATP + N-Acetyl-L-glutamate => ADP + N-Acetyl-L-glutamyl 5-phosphate  (cytosol)

19. N-acetyl-g-glutamyl-phosphate reductase (AGPR), EC 1.2.1.38
   NADP+ + Phosphate + N-Acetyl-L-glutamate 5-semialdehyde <=> H+ + NADPH + N-Acetyl-L-glutamyl 5-phosphate  (cytosol)

20. acetylornithine transaminase (ACOTA), EC 2.6.1.11
   N2-Acetyl-L-ornithine + 2-Oxoglutarate <=> L-Glutamate + N-Acetyl-L-glutamate 5-semialdehyde  (cytosol)

21. glutamate 5-kinase (GLU5K), EC 2.7.2.11
   ATP + L-Glutamate => ADP + L-Glutamate 5-phosphate  (cytosol)

22. glutamate-5-semialdehyde dehydrogenase (G5SD), EC 1.2.1.41
   H+ + NADPH + L-Glutamate 5-phosphate => NADP+ + Phosphate + L-Glutamate 5-semialdehyde  (cytosol)

23. L-glutamate 5-semialdehyde dehydratase (spontaneous) (G5SADs)
   L-Glutamate 5-semialdehyde => H+ + H2O + 1-Pyrroline-5-carboxylate  (cytosol)

24. pyrroline-5-carboxylate reductase(nadph) (P5CR), EC 1.5.1.2
   2 H+ + NADPH + 1-Pyrroline-5-carboxylate => NADP+ + L-Proline  (cytosol)

25. Proline dehydrogenase (PROD2), EC 1.5.-.-, 1.5.99.8
   FAD [cytosol] + L-Proline [cytosol] => H+ [cytosol] + FADH2 [extracellular space] + 1-Pyrroline-5-carboxylate [cytosol]

26. 1-pyrroline-5-carboxylate dehydrogenase (P5CD), EC 1.2.1.88, 1.5.1.12
   NAD+ + 2 H2O + 1-Pyrroline-5-carboxylate => H+ + NADH + L-Glutamate  (cytosol)

27. pyrroline-5-carboxylate reductase(nadh) (P5CRx), EC 1.5.1.2, 1.5.99.8
   2 H+ + NADH + 1-Pyrroline-5-carboxylate => NAD+ + L-Proline  (cytosol)

28. N4-Acetylaminobutanal_NAD+ oxidoreductase (NABTNO), EC 1.2.1.3
   NAD+ + H2O + N4-Acetylaminobutanal => 2 H+ + NADH + 4-Acetamidobutanoate  (cytosol)

29. ornithine transaminase (ORNTA), EC 2.6.1.13
   2-Oxoglutarate + Ornithine => L-Glutamate + L-Glutamate 5-semialdehyde  (cytosol)

30. Aminobutyraldehyde dehydrogenase (ABUTD), EC 1.2.1.-, 1.2.1.19, 1.2.1.3
   NAD+ + H2O + 4-Aminobutanal => 2 H+ + NADH + 4-Aminobutanoate  (cytosol)

31. adenosylmethionine decarboxylase (ADMDC), EC 4.1.1.50
   H+ + S-Adenosyl-L-methionine => CO2 + S-Adenosylmethioninamine  (cytosol)

32. carbamoyl-phosphate synthase (glutamine-hydrolysing) (CBPS), EC 6.3.5.5
   2 ATP + H2O + Bicarbonate + L-Glutamine => 2 ADP + 2 H+ + Phosphate + L-Glutamate + Carbamoyl phosphate  (cytosol)

33. L-1-pyrroline-3-hydroxy-5-carboxylate dehydrogenase (PHCD), EC 1.2.1.88, 1.5.1, 1.5.1.12
   NAD+ + 2 H2O + L-1-Pyrroline-3-hydroxy-5-carboxylate => H+ + NADH + L-erythro-4-Hydroxyglutamate  (cytosol)

34. L-erythro-4-Hydroxyglutamate_2-oxoglutarate aminotransferase (EHGLAT), EC 2.6.1.23
   2-Oxoglutarate + L-erythro-4-Hydroxyglutamate => L-Glutamate + 4-Hydroxy-2-oxoglutarate  (cytosol)